Pathway: Nitrotoluene degradation - Allobosea sp. RAC05
KEGG pathway bos00633
Organism: Allobosea sp. RAC05 (Prokaryotes > Bacteria > Alphaproteobacteria > Allobosea)
Projected from a reference pathway through KEGG orthologs, so not all of it need apply to this organism.
Class: Metabolism > Xenobiotics biodegradation and metabolism

Reactions:
  Trinitrotoluene => 4-Hydroxylamino-2,6-dinitrotoluene. Trinitrotoluene + 2 NADPH + 2 H+ <=> 4-Hydroxylamino-2,6-dinitrotoluene + 2 NADP+ + H2O (R08014, EC 1.-.-.-). Catalysed by N-ethylmaleimide reductase: BSY19_4450.
  Trinitrotoluene => 4-Hydroxylamino-2,6-dinitrotoluene. Trinitrotoluene + 2 NADH + 2 H+ <=> 4-Hydroxylamino-2,6-dinitrotoluene + 2 NAD+ + H2O (R08017, EC 1.-.-.-). Catalysed by N-ethylmaleimide reductase: BSY19_4450.
  Trinitrotoluene => 2-Hydroxylamino-4,6-dinitrotoluene. Trinitrotoluene + 2 NADH + 2 H+ <=> 2-Hydroxylamino-4,6-dinitrotoluene + 2 NAD+ + H2O (R08042, EC 1.-.-.-). Catalysed by N-ethylmaleimide reductase: BSY19_4450.
